Organism: Homo sapiens
Category: Metabolic

## Summary
A triglyceride (TG, triacylglycerol, TAG, or triacylglyceride) is an ester derived from glycerol and three fatty acids. Triglycerides are the main constituents of body fat in humans and other animals, as well as vegetable fat. They are also present in the blood to enable the bidirectional transference of adipose fat and blood glucose from the liver, and are a major component of human skin oils. (Wikipedia) De novo biosynthesis of triglycerides is also known as the phosphatidic acid pathway, and it is mainly associated with the liver and adipose tissue. All membrane-localized enzymes are coloured dark green in the image. First, dihydroxyacetone phosphate (or glycerone phosphate) from glycolysis is used by the cytosolic enzyme glycerol-3-phosphate dehydrogenase [NAD(+)] to synthesize sn-glycerol 3-phosphate. Second, the mitochondrial outer membrane enzyme glycerol-3-phosphate acyltransferase esterifies an acyl-group to the sn-1 position of sn-glycerol 3-phosphate to form 1-acyl-sn-glycerol 3-phosphate (lysophosphatidic acid or LPA). The next three steps are localized to the endoplasmic reticulum membrane. The enzyme 1-acyl-sn-glycerol-3-phosphate acyltransferase converts LPA into phosphatidic acid (1,2-diacyl-sn-glycerol 3-phosphate) by esterifying an acyl-group to the sn-2 position of the glycerol backbone. Next, magnesium-dependent phosphatidate phosphatase catalyzes the conversion of phosphatidic acid into diacylglycerol. Last, the enzyme diacylglycerol O-acyltransferase synthesizes triacylglycerol from diacylglycerol and a fatty acyl-CoA.

## Reactions
1. NADH + Dihydroxyacetone phosphate + Hydrogen Ion => NAD + Glycerol 3-phosphate; enzyme: Glycerol-3-phosphate dehydrogenase [NAD(+)], cytoplasmic (GPD1)
2. Docosanoyl-CoA + Glycerol 3-phosphate => Coenzyme A + LPA(22:0/0:0); enzyme: Glycerol-3-phosphate acyltransferase 1, mitochondrial (GPAM)
3. Isotetracosanoyl-CoA + LPA(22:0/0:0) => Coenzyme A + PA(22:0/i-24:0); enzyme: 1-acyl-sn-glycerol-3-phosphate acyltransferase alpha (AGPAT1)
4. Water + PA(22:0/i-24:0) => DG(22:0/i-24:0/0:0) + Phosphate; enzyme: Phosphatidate phosphatase LPIN1 (LPIN1)
5. DG(22:0/i-24:0/0:0) + Isooctadecanoyl-CoA => Coenzyme A + TG(22:0/i-24:0/i-18:0); enzyme: Diacylglycerol O-acyltransferase 1 (DGAT1)

## Linked pathways
Glycolysis via Dihydroxyacetone phosphate

## Proteins
Glycerol-3-phosphate acyltransferase 1, mitochondrial (GPAM, Q9HCL2); Glycerol-3-phosphate dehydrogenase [NAD(+)], cytoplasmic (GPD1, P21695); 1-acyl-sn-glycerol-3-phosphate acyltransferase alpha (AGPAT1, Q99943); Diacylglycerol O-acyltransferase 1 (DGAT1, O75907); Phosphatidate phosphatase LPIN1 (LPIN1, Q14693)

## Metabolites
Coenzyme A; DG(22:0/i-24:0/0:0); Dihydroxyacetone phosphate; Docosanoyl-CoA; Glycerol 3-phosphate; Hydrogen Ion; Isooctadecanoyl-CoA; Isotetracosanoyl-CoA; LPA(22:0/0:0); NAD; NADH; PA(22:0/i-24:0); Phosphate; TG(22:0/i-24:0/i-18:0); Water

## References
PMID 18238778, PMID 21873652, PMID 16214399, PMID 8944226, PMID 24549054, PMID 7772607, PMID 14702039, PMID 17974005

Pathway: De Novo Triacylglycerol Biosynthesis TG(22:0/i-24:0/i-18:0) (SMP0036821, PW037723)